Alternate Carbon Metabolism in an organism or community that the file does not name
Subsystem of pseudomonas_carveme (bnsb-lab-iith/NAViFluX), a genome-scale metabolic model of an organism or community that the file does not name. It holds 136 reactions and 128 genes.
The model file names no subsystems; reactions are grouped by the subsystem or pathway that their identifiers have in BiGG, VMH, KEGG or MetaCyc, so a group may be only a fragment of its pathway.

1. 1,3-propanediol dehydrogenase
   3-Hydroxypropanal + H+ + NADPH ⇌ 1,3-Propanediol + NADP+  (cytosol)

2. 2hh24dd hydratase
   2-Hydroxyhepta-2-4-dienedioate + H2O → 2,4-Dihydroxyhept-2-enedioate  (cytosol)
   Genes: NP_252816.1
   MetaNetX MNXR137939

3. 2,4-dihydroxyhept-2-ene-1,7-dioic acid aldolase, EC 4.1.2.52
   2,4-Dihydroxyhept-2-enedioate → Pyruvate + Succinic semialdehyde  (cytosol)
   Genes: NP_252817.1
   KEGG R01647; MetaNetX MNXR138233

4. 2-dehydro-3-deoxy-6-phosphogalactonate aldolase, EC 4.1.2.21, 4.1.2.55
   2-Dehydro-3-deoxy-D-galactonate 6-phosphate ⇌ Glyceraldehyde 3-phosphate + Pyruvate  (cytosol)
   Rhea 24464, 24465; KEGG R01064; MetaNetX MNXR97220

5. Methylisocitrate lyase, EC 4.1.3.30
   Methylisocitrate ⇌ Pyruvate + Succinate  (cytosol)
   Genes: NP_249487.1 or NP_253559.1
   Rhea 16809, 16810; KEGG R00409; MetaNetX MNXR101415

6. 3-oxoacid CoA-transferase (Succinyl-CoA: 3-methylbutanoate)
   3-Methylbutanoic acid + Succinyl-CoA ⇌ Isovaleryl-CoA + Succinate  (cytosol)
   MetaNetX MNXR102149

7. 3-Methylbutanoyl-CoA:(acceptor) 2,3-oxidoreductase, EC 1.3.8.4, 1.3.8.7, 1.3.99.10
   FAD + Isovaleryl-CoA ⇌ 3-Methylbut-2-enoyl-CoA + FADH2  (cytosol)
   Genes: NP_250705.1 or NP_251020.1
   Rhea 12276, 12277; KEGG R04095; MetaNetX MNXR95318

8. Propanoyl-CoA: succinate CoA-transferase, EC 2.8.3.1
   Propanoyl-CoA + Succinate → Propionate (n-C3:0) + Succinyl-CoA  (cytosol)
   Genes: NP_254132.1
   MetaNetX MNXR103103

9. Propionate kinase, EC 2.7.2.15
   ADP + Propanoyl phosphate ⇌ ATP + Propionate (n-C3:0)  (cytosol)
   Genes: NP_249527.1
   MetaNetX MNXR95897

10. Methylmalonyl-CoA mutase, EC 5.4.99.2
   Succinyl-CoA → (R)-Methylmalonyl-CoA  (cytosol)
   Rhea 22888, 22889; KEGG R00833; MetaNetX MNXR101661

11. Methylmalonyl-CoA epimerase, EC 5.1.99.1
   (R)-Methylmalonyl-CoA ⇌ (S)-Methylmalonyl-CoA  (cytosol)
   Genes: NP_249879.1
   Rhea 20553, 20554; KEGG R02765; MetaNetX MNXR101657

12. Methylmalonyl-CoA decarboxylase, EC 4.1.1.41, 4.1.1.9
   H+ + (S)-Methylmalonyl-CoA → CO2 + Propanoyl-CoA  (cytosol)
   Rhea 21396, 21397; KEGG R00923; MetaNetX MNXR101656

13. 2-methylcitrate synthase, EC 2.3.3.5
   H2O + Oxaloacetate + Propanoyl-CoA → 2-Methylcitrate + CoA + H+  (cytosol)
   Genes: NP_249486.1
   Rhea 23780, 23781; KEGG R00931; MetaNetX MNXR101417

14. 2-methylcitrate dehydratase, EC 4.2.1.79
   2-Methylcitrate → Cis-2-Methylaconitate + H2O  (cytosol)
   Genes: NP_249483.1 or NP_249572.1
   Rhea 17725, 17726; KEGG R04424; MetaNetX MNXR101413

15. 2-methylisocitrate dehydratase, EC 4.2.1.99
   Cis-2-Methylaconitate + H2O ⇌ Methylisocitrate  (cytosol)
   Genes: NP_249485.1
   Rhea 17941, 17942; KEGG R04425; MetaNetX MNXR101580

16. Propanoyl-CoA:NADP+ 2-oxidoreductase, EC 1.3.1.-, 1.3.1.84
   NADP+ + Propanoyl-CoA ⇌ H+ + NADPH + Propenoyl-CoA  (cytosol)
   Genes: NP_250524.1
   Rhea 26454, 26455; KEGG R00919; MetaNetX MNXR102415

17. Phosphate acetyltransferase, EC 2.3.1.222, 2.3.1.8
   Phosphate + Propanoyl-CoA → CoA + Propanoyl phosphate  (cytosol)
   Genes: NP_249526.1
   Rhea 28046, 28047; KEGG R00921; MetaNetX MNXR102416

18. N-acetylmuramate 6-phosphate hydrolase, EC 4.2.1.126
   N-acetylmuramate 6-phosphate + H2O → N-Acetyl-D-glucosamine 6-phosphate + D-Lactate  (cytosol)
   Rhea 26410, 26411; KEGG R08555; MetaNetX MNXR95273

19. N-acetylglucosamine-6-phosphate deacetylase, EC 3.5.1.25
   N-Acetyl-D-glucosamine 6-phosphate + H2O → Acetate + D-Glucosamine 6-phosphate  (cytosol)
   Genes: NP_252447.1
   Rhea 22936, 22937; KEGG R02059; MetaNetX MNXR95528

20. N-acetylmannosamine 6-phosphate epimerase, EC 5.1.3.9
   N-Acetyl-D-mannosamine 6-phosphate ⇌ N-Acetyl-D-glucosamine 6-phosphate  (cytosol)
   Rhea 25257, 25258; KEGG R02087; MetaNetX MNXR95804

21. N-Acetylneuraminate lyase, EC 4.1.3.3
   N-Acetylneuraminate → N-Acetyl-D-mannosamine + Pyruvate  (cytosol)
   Rhea 23296, 23297; KEGG R01811; MetaNetX MNXR95296

22. Adenosine hydrolase, EC 3.2.2.1, 3.2.2.7, 3.2.2.8
   Adenosine + H2O → Adenine + D-Ribose  (cytosol)
   Genes: NP_248833.2
   Rhea 18669, 18670; KEGG R01245; MetaNetX MNXR95459

23. Ribokinase, EC 2.7.1.15
   ATP + D-Ribose → ADP + H+ + Alpha-D-Ribose 5-phosphate  (cytosol)
   Genes: NP_250640.1
   MetaNetX MNXR103431

24. Phosphopentomutase, EC 5.4.2.2, 5.4.2.7
   Alpha-D-Ribose 1-phosphate ⇌ Alpha-D-Ribose 5-phosphate  (cytosol)
   Genes: NP_254009.2
   MetaNetX MNXR103115

25. Ribose 5-phosphate phosphatase
   H2O + Alpha-D-Ribose 5-phosphate → Phosphate + D-Ribose  (cytosol)
   Genes: NP_250757.1
   MetaNetX MNXR103410

26. Alcohol dehydrogenase (methanol), EC 1.1.1.244
   Methanol + NAD+ ⇌ Formaldehyde + H+ + NADH  (cytosol)
   Genes: NP_250681.1
   Rhea 19401, 19402; KEGG R00605; MetaNetX MNXR95708

27. Alcohol dehydrogenase (glycerol), EC 1.1.1.21, 1.1.1.72
   D-Glyceraldehyde + H+ + NADH ⇌ Glycerol + NAD+  (cytosol)
   Genes: NP_249837.1 or NP_250524.1 or NP_252319.1 or NP_252711.1 or NP_254114.1
   Rhea 30027, 30028; KEGG R01036; MetaNetX MNXR95709

28. Glycerol kinase, EC 2.7.1.30
   ATP + Glycerol → ADP + Glycerol 3-phosphate + H+  (cytosol)
   Genes: NP_250178.1 or NP_252269.1 or NP_252272.1
   Rhea 21644, 21645; KEGG R00847; MetaNetX MNXR100348

29. Glycerol-3-phosphate dehydrogenase (NADP), EC 1.1.1.94
   Glycerol 3-phosphate + NADP+ ⇌ Dihydroxyacetone phosphate + H+ + NADPH  (cytosol)
   Genes: NP_250305.1
   Rhea 11096, 11097; KEGG R00844; MetaNetX MNXR99877

30. Alkaline phosphatase, EC 3.1.3.1, 3.1.3.2
   Dihydroxyacetone phosphate + H2O → Dihydroxyacetone + Phosphate  (cytosol)
   Genes: NP_250757.1 or NP_253931.1
   Rhea 51728, 51729; KEGG R01010; MetaNetX MNXR95764

31. Dihydroxyacetone phosphotransferase, EC 2.7.1.121
   Dihydroxyacetone + Phosphoenolpyruvate → Dihydroxyacetone phosphate + Pyruvate  (cytosol)
   Genes: NP_249028.1 and NP_253156.1
   Rhea 18381, 18382; KEGG R01012; MetaNetX MNXR97364

32. L-fuculose 1-phosphate aldolase, EC 4.1.2.17
   L-Fuculose 1-phosphate ⇌ Dihydroxyacetone phosphate + L-Lactaldehyde  (cytosol)
   Genes: NP_248915.1
   Rhea 12933, 12934; KEGG R02262; MetaNetX MNXR99470

33. Lactaldehyde dehydrogenase, EC 1.2.1.22
   H2O + L-Lactaldehyde + NAD+ → 2 H+ + L-Lactate + NADH  (cytosol)
   Genes: NP_252711.1 or NP_253586.1
   Rhea 14277, 14278; KEGG R01446; MetaNetX MNXR101018

34. Glycerol-3-phosphatase, EC 3.1.3.2, 3.1.3.21
   Glycerol 3-phosphate + H2O → Glycerol + Phosphate  (cytosol)
   Genes: NP_252575.1
   KEGG R00841; MetaNetX MNXR99894

35. Alcohol dehydrogenase (butanol), EC 1.1.1.-
   Butanol + NAD+ ⇌ Butanal + H+ + NADH  (cytosol)
   Genes: NP_249837.1 or NP_250681.1
   Rhea 33199, 33200; KEGG R03544; MetaNetX MNXR95728

36. Aldehyde dehydrogenase (butanal, NAD)
   Butanal + H2O + NAD+ → Butyrate (n-C4:0) + 2 H+ + NADH  (cytosol)
   Genes: NP_253586.1
   MetaNetX MNXR95755

37. Acetyl-CoA:butyrate-CoA transferase, EC 2.8.3.8
   Acetyl-CoA + Butyrate (n-C4:0) → Acetate + Butanoyl-CoA  (cytosol)
   Genes: NP_248918.1 or NP_250690.1
   MetaNetX MNXR96217

38. Aldehyde dehydrogenase (phenylacetaldehyde, NAD), EC 1.2.1.39, 1.2.1.5
   H2O + NAD+ + Phenylacetaldehyde ⇌ 2 H+ + NADH + Phenylacetic acid  (cytosol)
   Genes: NP_250674.1 or NP_252762.1
   Rhea 21392, 21393; KEGG R02536; MetaNetX MNXR95743

39. Allantoate amidohydrolase, EC 3.5.3.9
   Allantoate + 2 H2O + 2 H+ → CO2 + 2 Ammonium + (-)-Ureidoglycolate  (cytosol)
   Genes: NP_249135.1 or NP_249831.1
   Rhea 32279, 32280; MetaNetX MNXR95768

40. L-arabinose isomerase, EC 5.3.1.4, 5.3.1.5
   L-Arabinose ⇌ L-Ribulose  (cytosol)
   MetaNetX MNXR95922

41. L-ribulokinase (L-ribulose), EC 2.7.1.16
   ATP + L-Ribulose → ADP + H+ + L-Ribulose 5-phosphate  (cytosol)
   Genes: NP_251714.1
   Rhea 22072, 22073; KEGG R02439; MetaNetX MNXR103433

42. L-ribulose-phosphate 4-epimerase, EC 5.1.3.4
   L-Ribulose 5-phosphate ⇌ D-Xylulose 5-phosphate  (cytosol)
   Rhea 22368, 22369; KEGG R05850; MetaNetX MNXR103434

43. Arginine deiminase, EC 3.5.3.6
   L-Arginine + H2O → L-Citrulline + Ammonium  (cytosol)
   Genes: NP_253858.1
   Rhea 19597, 19598; KEGG R00552; MetaNetX MNXR95941

44. L-ascorbate 6-phosphate lactonase, EC 3.1.1.-
   L-ascorbate-6-phosphate + H2O → 3-keto-L-gulonate-6-phosphate + H+  (cytosol)
   Rhea 28803, 28804; KEGG R07677; MetaNetX MNXR138067

45. 3-keto-L-gulonate 6-phosphate decarboxylase, EC 4.1.1.85
   3-keto-L-gulonate-6-phosphate + H+ → CO2 + L-Xylulose 5-phosphate  (cytosol)
   Rhea 14353, 14354; KEGG R07125; MetaNetX MNXR100935

46. L-xylulose 5-phosphate 3-epimerase, EC 5.-.-.-, 5.1.3.22
   L-Xylulose 5-phosphate → L-Ribulose 5-phosphate  (cytosol)
   Rhea 18497, 18498; KEGG R03244; MetaNetX MNXR105224

47. 3,5-cyclic-nucleotide phosphodiesterase
   Cyclic diguanosine monophosphate + H2O → 5-Phosphoguanylyl(3->5)guanosine + H+  (cytosol)
   Genes: NP_248976.1 or NP_249266.1 or NP_250762.1 or NP_251262.1 or NP_252797.1 or NP_253469.1 or NP_253704.1 or NP_254129.1 or NP_254198.1
   MetaNetX MNXR96524

48. Cinnamate dioxygenase, EC 1.14.12.19
   Trans-Cinnamate + H+ + NADH + O2 → Cis-3-(3-carboxyethenyl)-3,5-cyclohexadiene-1,2-diol + NAD+  (cytosol)
   Genes: NP_250775.1
   Rhea 25058, 25059; KEGG R06783; MetaNetX MNXR96722

49. 2,3-dihydroxycinnamate dehydrogenase, EC 1.3.1.87
   Cis-3-(3-carboxyethenyl)-3,5-cyclohexadiene-1,2-diol + NAD+ → 2,3-dihydroxicinnamic acid + H+ + NADH  (cytosol)
   Genes: NP_252768.1
   Rhea 25066, 25067; KEGG R06785; MetaNetX MNXR97378

50. 2,3-dihydroxycinnamate 1,2-dioxygenase, EC 1.13.11.16
   2,3-dihydroxicinnamic acid + O2 → H+ + 2-hydroxy-6-ketononatrienedioate  (cytosol)
   KEGG R06788; MetaNetX MNXR97379

51. 2-hydroxy-6-ketononotrienedioate hydrolase, EC 3.7.1.14
   H2O + 2-hydroxy-6-ketononatrienedioate → Fumarate + H+ + 2-Oxopent-4-enoate  (cytosol)
   Genes: NP_249520.1
   MetaNetX MNXR138519

52. 2-oxopent-4-enoate hydratase, EC 4.2.1.80
   H2O + 2-Oxopent-4-enoate → 4-Hydroxy-2-oxopentanoate  (cytosol)
   Genes: NP_252816.1
   Rhea 22580, 22581; MetaNetX MNXR126136

53. 4-hydroxy-2-oxopentanoate aldolase, EC 4.1.2.n4, 4.1.3.39
   4-Hydroxy-2-oxopentanoate → Acetaldehyde + Pyruvate  (cytosol)
   KEGG R00750; MetaNetX MNXR100679

54. Aldehyde dehydrogenase (acetaldehyde, NAD), EC 1.2.1.3, 1.2.1.5
   Acetaldehyde + H2O + NAD+ → Acetate + 2 H+ + NADH  (cytosol)
   Genes: NP_248910.1 or NP_252194.1 or NP_252711.1 or NP_252878.1 or NP_253586.1
   Rhea 25294, 25295; KEGG R00710; MetaNetX MNXR95749

55. Aldehyde dehydrogenase (acetaldehyde, NADP), EC 1.2.1.-, 1.2.1.4, 1.2.1.5
   Acetaldehyde + H2O + NADP+ → Acetate + 2 H+ + NADPH  (cytosol)
   Genes: NP_250832.1 or NP_252194.1 or NP_252572.1
   Rhea 25298, 25299; KEGG R00711; MetaNetX MNXR95750

56. Cytidine hydrolase, EC 3.2.2.3, 3.2.2.8
   Cytidine + H2O → Cytosine + D-Ribose  (cytosol)
   Genes: NP_248833.2
   Rhea 27958, 27959; KEGG R02137; MetaNetX MNXR97040

57. Diacetylchitobiose-6-phosphate hydrolase
   Diacetylchitobiose-6-phosphate + H2O → N-Acetyl-D-glucosamine 6-phosphate + N-Acetyl-D-glucosamine  (cytosol)
   MetaNetX MNXR96671

58. D-fructose 1-phosphate phosphatase
   D-Fructose 1-phosphate + H2O → D-Fructose + Phosphate  (cytosol)
   Genes: NP_250757.1

59. Hexokinase (D-fructose:ATP), EC 2.7.1.1, 2.7.1.4
   ATP + D-Fructose → ADP + D-Fructose 6-phosphate + H+  (cytosol)
   Genes: NP_251034.1
   KEGG R00867; MetaNetX MNXR100614

60. D-fructose 6-phosphate phosphatase
   D-Fructose 6-phosphate + H2O → D-Fructose + Phosphate  (cytosol)
   Genes: NP_250757.1
   MetaNetX MNXR99077

61. Mannose-6-phosphate isomerase, EC 5.3.1.8
   D-Mannose 6-phosphate ⇌ D-Fructose 6-phosphate  (cytosol)
   Genes: NP_250922.1 or NP_252241.1
   KEGG R01819; MetaNetX MNXR101382

62. Sorbitol-6-phosphate dehydrogenase, EC 1.1.1.140
   NAD+ + D-Sorbitol 6-phosphate ⇌ D-Fructose 6-phosphate + H+ + NADH  (cytosol)
   Rhea 19837, 19838; KEGG R05607; MetaNetX MNXR104285

63. Beta-fructofuranosidase, EC 3.2.1.26
   H2O + Sucrose 6-phosphate → D-Fructose + D-Glucose 6-phosphate  (cytosol)
   KEGG R03921; MetaNetX MNXR99590

64. Phosphoglucomutase, EC 5.4.2.2, 5.4.2.5, 5.4.2.8
   D-Glucose 1-phosphate ⇌ D-Glucose 6-phosphate  (cytosol)
   Genes: NP_249501.1 or NP_250757.1 or NP_254009.2
   KEGG R08639; MetaNetX MNXR102548

65. Formyl-CoA Transferase, EC 2.8.3.16
   Formyl-CoA(4-) + Oxalate ⇌ Formate + Oxalyl-CoA  (cytosol)
   Genes: NP_252422.1
   Rhea 16545, 16546; KEGG R07290; MetaNetX MNXR99616

66. Fructose-1-phosphate kinase, EC 2.7.1.56
   ATP + D-Fructose 1-phosphate → ADP + D-Fructose 1,6-bisphosphate + H+  (cytosol)
   Genes: NP_252251.1
   Rhea 14213, 14214; MetaNetX MNXR99652

67. Glycerol-2-phosphate phosphatase, EC 3.1.3.19
   Glycerol 2-phosphate + H2O → Glycerol + Phosphate  (cytosol)
   Genes: NP_252507.1
   Rhea 13105, 13106; KEGG R01043; MetaNetX MNXR99852

68. Glycerol 2-phosphate phosphatase (periplasmic), EC 3.1.3.19
   Glycerol 2-phosphate + H2O → Glycerol + Phosphate  (periplasm)
   Genes: NP_251986.1
   Rhea 13105, 13106; KEGG R01043; MetaNetX MNXR99852

69. Galactarate dehydratase, EC 4.2.1.42
   D-Galactarate → 5-Dehydro-4-deoxy-D-glucarate + H2O  (cytosol)
   Genes: NP_252730.1
   Rhea 16005, 16006; KEGG R05608; MetaNetX MNXR99955

70. Galactonate dehydratase, EC 4.2.1.140, 4.2.1.6
   D-Galactonate → 2-Dehydro-3-deoxy-D-galactonate + H2O  (cytosol)
   Genes: NP_250905.1
   Rhea 18649, 18650; KEGG R03033; MetaNetX MNXR99957

71. 2-dehydro-3-deoxygalactonokinase, EC 2.7.1.178, 2.7.1.58
   2-Dehydro-3-deoxy-D-galactonate + ATP → 2-Dehydro-3-deoxy-D-galactonate 6-phosphate + ADP + H+  (cytosol)
   Rhea 16525, 16526; KEGG R03387; MetaNetX MNXR97213

72. Galactokinase, EC 2.7.1.6
   ATP + D-Galactose ⇌ ADP + Alpha-D-Galactose 1-phosphate + H+  (cytosol)
   Rhea 13553, 13554; KEGG R01092; MetaNetX MNXR99985

73. Galactitol-1-phosphate dehydrogenase, EC 1.1.1.251
   Galactitol 1-phosphate + NAD+ ⇌ H+ + NADH + D-Tagatose 6-phosphate  (cytosol)
   KEGG R05571; MetaNetX MNXR100275

74. Glucuronate isomerase (D-glucuronate), EC 5.3.1.12
   D-Glucuronate ⇌ D-Fructuronate  (cytosol)
   Rhea 13049, 13050; KEGG R01482; MetaNetX MNXR100468

75. Mannonate oxidoreductase, EC 1.1.1.57
   D-Mannonate + NAD+ ⇌ D-Fructuronate + H+ + NADH  (cytosol)
   Genes: NP_251032.1
   Rhea 15729, 15730; KEGG R02454; MetaNetX MNXR101389

76. 3-phosphohydroxypyruvate phosphatase
   3-Phosphohydroxypyruvate + H2O → Hydroxypyruvate + Phosphate  (cytosol)
   Genes: NP_252443.1

77. Hydroxypyruvate isomerase, EC 5.3.1.22
   Hydroxypyruvate ⇌ 2-Hydroxy-3-oxopropanoate  (cytosol)
   Genes: NP_250192.1
   Rhea 11952, 11953; KEGG R01394; MetaNetX MNXR100692

78. Tartronate semialdehyde reductase, EC 1.1.1.60
   2-Hydroxy-3-oxopropanoate + H+ + NADH ⇌ (R)-Glycerate + NAD+  (cytosol)
   Genes: NP_250191.1
   Rhea 18845, 18846; KEGG R01745; MetaNetX MNXR100682

79. Hydroxypyruvate reductase (NADH), EC 1.1.1.26, 1.1.1.29, 1.1.1.81
   H+ + Hydroxypyruvate + NADH → (R)-Glycerate + NAD+  (cytosol)
   Genes: NP_249987.1 or NP_253316.1
   Rhea 17905, 17906; KEGG R01388; MetaNetX MNXR100325

80. Hydroxypyruvate reductase (NADPH), EC 1.1.1.79, 1.1.1.81
   H+ + Hydroxypyruvate + NADPH → (R)-Glycerate + NADP+  (cytosol)
   Genes: NP_249987.1 or NP_250190.1
   Rhea 18657, 18658; KEGG R01392; MetaNetX MNXR100336

81. B-galactosidase, EC 3.2.1.108, 3.2.1.23
   H2O + Lactose → D-Galactose + D-Glucose  (periplasm)
   Genes: NP_250417.1
   Rhea 10076, 10077; KEGG R01100, R06114; MetaNetX MNXR101000

82. 2-O-alpha-mannosyl-6-phosphate-D-glycerate hydrolase, EC 3.2.1.170
   H2O + 2(alpha-D-Mannosyl-6-phosphate)-D-glycerate → (R)-Glycerate + D-Mannose 6-phosphate  (cytosol)
   KEGG R09645; MetaNetX MNXR101397

83. Phosphomannomutase, EC 5.4.2.8
   D-Mannose 1-phosphate ⇌ D-Mannose 6-phosphate  (cytosol)
   Genes: NP_254009.2
   Rhea 11140, 11141; KEGG R01818; MetaNetX MNXR101729

84. D-mannonate hydrolyase, EC 4.2.1.8
   D-Mannonate → 2-Dehydro-3-deoxy-D-gluconate + H2O  (cytosol)
   Rhea 20097, 20098; KEGG R05606; MetaNetX MNXR138624

85. 2-dehydro-3-deoxygluconokinase, EC 2.7.1.178, 2.7.1.45
   2-Dehydro-3-deoxy-D-gluconate + ATP → 2-Dehydro-3-deoxy-D-gluconate 6-phosphate + ADP + H+  (cytosol)
   Genes: NP_250951.1
   Rhea 14797, 14798; KEGG R01541; MetaNetX MNXR138209

86. Maltooligosyltrehalose synthase (maltohexaose)
   Maltohexaose → Maltotetraosyltrehalose  (cytosol)
   MetaNetX MNXR101713

87. Maltooligosyltrehalose trehalohydrolase (maltotetraosyltrehalose)
   H2O + Maltotetraosyltrehalose → Maltotetraose + Trehalose  (cytosol)
   MetaNetX MNXR101708

88. Maltooligosyltrehalose synthase (maltotetraose)
   Maltotetraose → Maltosyltrehalose  (cytosol)
   Genes: NP_250852.1
   MetaNetX MNXR101711

89. Maltooligosyltrehalose trehalohydrolase (maltosyltrehalose)
   H2O + Maltosyltrehalose → Maltose + Trehalose  (cytosol)
   Genes: NP_250854.1
   MetaNetX MNXR101706

90. Amylomaltase (maltotriose), EC 2.4.1.25
   Maltose + Maltotriose → D-Glucose + Maltotetraose  (cytosol)
   Genes: NP_250853.1
   MetaNetX MNXR95800

91. Maltose trehalose isomerase, EC 5.4.99.16
   Trehalose ⇌ Maltose  (cytosol)
   Genes: NP_250842.1
   Rhea 15145, 15146; KEGG R01557, R06218; MetaNetX MNXR101757

92. TREP
   Phosphate + Trehalose → D-Glucose 1-phosphate + D-Glucose  (cytosol)

93. Maltooligosyltrehalose synthase (maltoheptaose)
   Maltoheptaose → Maltopentaosyltrehalose  (cytosol)
   MetaNetX MNXR101714

94. Maltooligosyltrehalose trehalohydrolase (maltopentaosyltrehalose)
   H2O + Maltopentaosyltrehalose → Maltopentaose + Trehalose  (cytosol)
   MetaNetX MNXR101709

95. Maltooligosyltrehalose synthase (maltopentaose)
   Maltopentaose → Maltotriosyltrehalose  (cytosol)
   MetaNetX MNXR101712

96. Maltooligosyltrehalose trehalohydrolase (maltotriosyltrehalose)
   H2O + Maltotriosyltrehalose → Maltotriose + Trehalose  (cytosol)
   MetaNetX MNXR101707

97. 2-Oxobutanoate formate lyase, EC 2.3.1.54
   2-Oxobutanoate + CoA → Formate + Propanoyl-CoA  (cytosol)
   Genes: NP_250609.1
   Rhea 28054, 28055; KEGG R06987; MetaNetX MNXR102135

98. Ring 1,2-phenylacetyl-CoA epoxidase (NADPH)
   H+ + NADPH + O2 + Phenylacetyl-CoA → H2O + NADP+ + Ring 1,2-epoxyphenylacetyl-CoA  (cytosol)
   Genes: NP_249236.1 or NP_253576.1
   MetaNetX MNXR102314

99. Ring 1,2-epoxyphenylacetyl-CoA isomerase (oxepin-CoA forming)
   Ring 1,2-epoxyphenylacetyl-CoA ⇌ 2-oxepin-2(3H)-ylideneacetyl-CoA  (cytosol)
   Genes: NP_253667.1
   MetaNetX MNXR103993

100. Oxepin-CoA hydrolase/ 3-oxo-5,6-dehydrosuberyl-CoA semialdehyde dehydrogenase (NADP+)
   2-oxepin-2(3H)-ylideneacetyl-CoA + 2 H2O + NADP+ → 3-oxo-5,6-dehydrosuberyl-CoA + 2 H+ + NADPH  (cytosol)
   Rhea 34875, 34876; MetaNetX MNXR102240

101. 3-oxo-5,6-dehydrosuberyl-CoA thiolase, EC 2.3.1.223
   3-oxo-5,6-dehydrosuberyl-CoA + CoA → 2,3-dehydroadipyl-CoA + Acetyl-CoA  (cytosol)
   Genes: NP_251630.1 and NP_253667.1
   Rhea 34439, 34440; MetaNetX MNXR102241

102. 2,3-dehydroadipyl-CoA hydratase, EC 4.2.1.17
   2,3-dehydroadipyl-CoA + H2O ⇌ (3S)-3-Hydroxyadipyl-CoA  (cytosol)
   Genes: NP_249436.1
   Rhea 34863, 34864; MetaNetX MNXR97357

103. Acetyl-CoA:acetoacetyl-CoA transferase, EC 2.8.3.8, 2.8.3.9
   Acetoacetate + Acetyl-CoA → Acetoacetyl-CoA + Acetate  (cytosol)
   Genes: NP_248918.1
   Rhea 27806, 27807; KEGG R01359; MetaNetX MNXR95193

104. Acetyl-CoA:hexanoate-CoA transferase, EC 2.8.3.8
   Acetyl-CoA + Hexanoate (n-C6:0) → Acetate + Hexanoyl-CoA (n-C6:0CoA)  (cytosol)
   Genes: NP_250690.1
   MetaNetX MNXR100751

105. Phenylacetyl-CoA thioesterase
   H2O + Phenylacetyl-CoA → CoA + H+ + Phenylacetic acid  (cytosol)

106. Phosphoglycolate phosphatase, EC 3.1.3.18
   2-Phosphoglycolate + H2O → Glycolate + Phosphate  (cytosol)
   Genes: NP_248755.1 or NP_249299.1 or NP_249501.1 or NP_250757.1 or NP_251664.1 or NP_251862.1
   Rhea 14369, 14370; KEGG R01334; MetaNetX MNXR102543

107. Glycolate oxidase
   Glycolate + Ubiquinone-8 → Glyoxylate + Ubiquinol-8  (cytosol)
   Genes: NP_254040.1 and NP_254041.1 and NP_254042.1
   MetaNetX MNXR100339

108. Glycolate oxidase
   Glycolate + Menaquinone 8 → Glyoxylate + Menaquinol 8  (cytosol)
   Genes: NP_254040.1 and NP_254041.1 and NP_254042.1
   MetaNetX MNXR100340

109. Glycolate oxidase
   2-Demethylmenaquinone 8 + Glycolate → 2-Demethylmenaquinol 8 + Glyoxylate  (cytosol)
   Genes: NP_254040.1 and NP_254041.1 and NP_254042.1
   MetaNetX MNXR100341

110. Phosphopentomutase 2 (deoxyribose), EC 5.4.2.7
   2-Deoxy-D-ribose 1-phosphate ⇌ 2-Deoxy-D-ribose 5-phosphate  (cytosol)
   Rhea 25205, 25206; KEGG R02749; MetaNetX MNXR103116

111. Deoxyribose-phosphate aldolase, EC 4.1.2.4
   2-Deoxy-D-ribose 5-phosphate → Acetaldehyde + Glyceraldehyde 3-phosphate  (cytosol)
   Rhea 12821, 12822; KEGG R01066; MetaNetX MNXR97787

112. Phenylpropanoate Dioxygenase, EC 1.14.12.19
   H+ + NADH + O2 + Phenylpropanoate → Cis-3-(3-carboxyethyl)-3,5-cyclohexadiene-1,2-diol + NAD+  (cytosol)
   Genes: NP_250775.1
   Rhea 20357, 20358; MetaNetX MNXR103134

113. 2,3-dihydroxyphenylpropionate dehydrogenase, EC 1.3.1.87
   Cis-3-(3-carboxyethyl)-3,5-cyclohexadiene-1,2-diol + NAD+ → 3-(2,3-Dihydroxyphenyl)propanoate + H+ + NADH  (cytosol)
   Genes: NP_252768.1
   Rhea 25062, 25063; MetaNetX MNXR97434

114. 2,3-dihydroxypheylpropionate 1,2-dioxygenase, EC 1.13.11.16
   3-(2,3-Dihydroxyphenyl)propanoate + O2 → H+ + 2-Hydroxy-6-oxonona-2,4-diene-1,9-dioate  (cytosol)
   Rhea 23840, 23841; KEGG R04376; MetaNetX MNXR100695

115. 2-hydroxy-6-ketonona-2,4-dienedioic acid hydrolase, EC 3.7.1.14
   H2O + 2-Hydroxy-6-oxonona-2,4-diene-1,9-dioate → H+ + 2-Oxopent-4-enoate + Succinate  (cytosol)
   Genes: NP_249520.1
   MetaNetX MNXR138518

116. Ribose 1-phosphokinase
   ATP + Alpha-D-Ribose 1-phosphate → ADP + H+ + D-Ribose 1,5-bisphosphate  (cytosol)
   Rhea 29775, 29776; MetaNetX MNXR103408

117. Ribose-1,5-bisphosphokinase, EC 2.7.4.23
   ATP + D-Ribose 1,5-bisphosphate → ADP + 5-Phospho-alpha-D-ribose 1-diphosphate  (cytosol)
   Genes: NP_252063.1
   Rhea 20109, 20110; KEGG R06836; MetaNetX MNXR103407

118. Ribose 5-phosphate phosphatase
   H2O + Alpha-D-Ribose 5-phosphate → Phosphate + D-Ribose  (periplasm)
   Genes: NP_251986.1
   MetaNetX MNXR103410

119. Taurine dioxygenase, EC 1.14.11.17
   2-Oxoglutarate + O2 + Taurine → Aminoacetaldehyde + CO2 + H+ + Sulfite + Succinate  (cytosol)
   Genes: NP_248883.1 or NP_251000.1 or NP_252624.1
   Rhea 15909, 15910; KEGG R05320; MetaNetX MNXR104730

120. Alpha,alpha-trehalase (periplasm), EC 3.2.1.28
   H2O + Trehalose → 2 D-Glucose  (periplasm)
   Genes: NP_251106.1
   Rhea 20868, 20869; KEGG R00010, R06103; MetaNetX MNXR95163

121. UDPglucose 4-epimerase, EC 5.1.3.2
   UDPglucose ⇌ UDPgalactose  (cytosol)
   Genes: NP_249024.1 or NP_250075.1 or NP_251836.1 or NP_252705.1
   Rhea 22168, 22169; KEGG R00291; MetaNetX MNXR143428

122. UDPglucose pyrophosphohydrolase, EC 3.6.1.45, 3.6.1.8, 3.6.1.9
   H2O + UDPglucose → D-Glucose 1-phosphate + 2 H+ + UMP  (periplasm)
   Rhea 29555, 29556; KEGG R00287; MetaNetX MNXR143430

123. Uridine hydrolase, EC 3.2.2.3
   H2O + Uridine → D-Ribose + Uracil  (cytosol)
   Genes: NP_248833.2
   Rhea 15577, 15578; KEGG R01080; MetaNetX MNXR105161

124. Acyl-CoA dehydrogenase (pentanoyl-CoA)
   FAD + Pentanoyl-CoA ⇌ FADH2 + Pent-2-enoyl-CoA  (cytosol)
   Genes: NP_250322.1 or NP_251242.1 or NP_251505.1 or NP_253666.1 or NP_253707.1
   Rhea 43456, 43457; MetaNetX MNXR105196

125. Xylose isomerase, EC 5.3.1.5
   D-Xylose ⇌ D-Xylulose  (cytosol)
   Genes: NP_248929.1
   Rhea 22816, 22817; KEGG R01432; MetaNetX MNXR105253

126. Xylulokinase, EC 2.7.1.17
   ATP + D-Xylulose → ADP + H+ + D-Xylulose 5-phosphate  (cytosol)
   Genes: NP_251033.1
   Rhea 10964, 10965; KEGG R01639; MetaNetX MNXR105255

127. L-xylulokinase, EC 2.7.1.53
   ATP + L-Xylulose → ADP + H+ + L-Xylulose 5-phosphate  (cytosol)
   Rhea 18869, 18870; KEGG R01901; MetaNetX MNXR138925

128. 5-dehydro-D-gluconate reductase, EC 1.1.1.69
   5-Dehydro-D-gluconate + H+ + NADPH → D-Gluconate + NADP+  (cytosol)
   Genes: NP_252787.1
   Rhea 23936, 23937; KEGG R01740; MetaNetX MNXR95065

129. 5-keto-D-gluconate 5-reductase
   D-Gluconate + NAD+ ⇌ 5-Dehydro-D-gluconate + H+ + NADH  (cytosol)
   Genes: NP_252787.1

130. Gluconokinase, EC 2.7.1.12
   ATP + D-Gluconate → 6-Phospho-D-gluconate + ADP + H+  (cytosol)
   Genes: NP_251011.1
   Rhea 19433, 19434; KEGG R01737; MetaNetX MNXR100390

131. Phosphogluconate phosphatase
   6-Phospho-D-gluconate + H2O → D-Gluconate + Phosphate  (cytosol)
   Genes: NP_249253.1 or NP_250757.1

132. Gamma-glutamyl-gamma aminobutyric acid dehydrogenase, EC 1.2.1.-
   Gamma-glutamyl-gamma-butyraldehyde + H2O + NADP+ ⇌ Gamma-glutamyl-gamma aminobutyric acid + 2 H+ + NADPH  (cytosol)
   Genes: NP_252878.1
   Rhea 28410, 28411; KEGG R07418; MetaNetX MNXR100113

133. Gamma-glutamyl-gamma-aminobutyric acid hydrolase, EC 3.5.1.94
   Gamma-glutamyl-gamma aminobutyric acid + H2O → 4-Aminobutanoate + L-Glutamate  (cytosol)
   Genes: NP_248988.1 or NP_250433.1
   Rhea 19737, 19738; KEGG R07419; MetaNetX MNXR100114

134. Gamma glutamyl putrescine synthase, EC 6.3.1.11
   ATP + L-Glutamate + Putrescine → ADP + Gamma-glutamyl-putrescine + H+ + Phosphate  (cytosol)
   Genes: NP_248989.1 or NP_250257.1 or NP_250730.1 or NP_252046.1
   MetaNetX MNXR100132

135. Gamma glutamyl putrescine oxidase
   Gamma-glutamyl-putrescine + H2O + O2 → Gamma-glutamyl-gamma-butyraldehyde + Hydrogen peroxide + Ammonium  (cytosol)
   Genes: NP_249225.1 or NP_250256.1 or NP_250258.1 or NP_250608.1 or NP_251007.1 or NP_251466.1 or NP_253996.1
   MetaNetX MNXR100131

Boundary reactions, extracellular space, both ways: (S)-Propane-1,2-diol.

Genes: NP_252816.1, NP_252787.1, NP_248918.1, NP_248833.2, NP_252447.1, NP_250681.1, NP_249837.1, NP_250524.1, NP_252319.1, NP_252711.1, NP_254114.1, NP_250674.1, NP_252762.1, NP_248910.1, NP_252194.1, NP_252878.1, NP_253586.1, NP_250832.1, NP_252572.1, NP_250757.1, NP_253931.1, NP_249135.1, NP_249831.1, NP_250853.1, NP_253858.1, NP_250690.1, NP_248976.1, NP_249266.1, NP_250762.1, NP_251262.1, NP_252797.1, NP_253469.1, NP_253704.1, NP_254129.1, NP_254198.1, NP_250775.1, NP_250951.1, NP_249436.1, NP_249028.1, NP_253156.1, NP_252768.1, NP_252817.1, NP_248915.1, NP_252422.1, NP_252251.1, NP_252507.1, NP_251986.1, NP_250305.1, NP_252575.1, NP_252730.1, NP_250905.1, NP_248988.1, NP_250433.1, NP_249225.1, NP_250256.1, NP_250258.1, NP_250608.1, NP_251007.1, NP_251466.1, NP_253996.1, NP_248989.1, NP_250257.1, NP_250730.1, NP_252046.1, NP_254040.1, NP_254041.1, NP_254042.1, NP_250178.1, NP_252269.1, NP_252272.1, NP_251011.1, NP_249253.1, NP_251034.1, NP_249520.1, NP_250192.1, NP_252443.1, NP_249987.1, NP_253316.1, NP_250190.1, NP_250417.1, NP_250922.1, NP_252241.1, NP_251032.1, NP_250705.1, NP_251020.1, NP_249483.1, NP_249572.1, NP_249487.1, NP_253559.1, NP_249486.1, NP_249485.1, NP_249879.1, NP_250854.1, NP_250852.1, NP_250842.1, NP_250609.1, NP_251630.1, NP_253667.1, NP_249236.1, NP_253576.1, NP_248755.1, NP_249299.1, NP_249501.1, NP_251664.1, NP_251862.1, NP_254009.2, NP_249527.1, NP_254132.1, NP_249526.1, NP_252063.1, NP_250640.1, NP_251714.1, NP_248883.1, NP_251000.1, NP_252624.1, NP_251106.1, NP_250191.1, NP_249024.1, NP_250075.1, NP_251836.1, NP_252705.1, NP_250322.1, NP_251242.1, NP_251505.1, NP_253666.1, NP_253707.1, NP_248929.1, NP_251033.1